SRR9205538.asm1 (Gibbons-Lab/2021_microbiome_course_data): Aromatic Compound degradation
Organism: an organism or community that the file does not name
4 reactions and 2 genes.
The model file names no subsystems; reactions are grouped by the subsystem or pathway that their identifiers have in BiGG, VMH, KEGG or MetaCyc, so a group may be only a fragment of its pathway.

reaction | equation | compartment | EC | gene rule | PMID
BCOALIG: Benzoate CoA ligase | ATP + Benzoate + CoA + 4 H+ -> AMP + Benzoyl-CoA + Diphosphate | cytosol | 6.2.1.25 | k141_35_173 | -
SUCBZT1: Succinyl:benzoate CoA transferase | Benzoate + 4 H+ + Succinyl-CoA <-> Benzoyl-CoA + Succinate | cytosol | - | k141_2_4 | -
SUCBZT2: Succinyl:4-hydroxybenzoate CoA transferase | 4-Hydroxybenzoate + Succinyl-CoA <-> 4 hydroxybenoyl CoA + Succinate | cytosol | - | k141_2_4 | -
BCOALIG2: 4-hydroxybenzoate--coenzyme A ligase | 4-Hydroxybenzoate + ATP + CoA -> 4 hydroxybenoyl CoA + AMP + Diphosphate | cytosol | 6.2.1.27 | k141_35_173 | -

Genes: k141_35_173, k141_2_4